One subsystem of 1496.3070.PATRIC.KEGGprot.bhi (csbl/cdifficile_diet_interactions), a genome-scale metabolic model of an organism or community that the file does not name: 6 reactions and 16 genes.
The model file names no subsystems; reactions are grouped by the subsystem or pathway that their identifiers have in BiGG, VMH, KEGG or MetaCyc, so a group may be only a fragment of its pathway.
Identifiers like mfla:GO485_10425 are KEGG genes, often of other species, which seem to stand in for this genome's matching genes.

reaction | equation | compartment | EC | gene rule | PMID
Hexokinase | D-Glucose + ATP <-> D-glucose-6-phosphate + ADP + H+ | cytosol | 2.7.1.1, 2.7.1.2 | mfla:GO485_10425 or bce:BC0441 or cdf:CD630_24590 or pnr:AT302_01195 or plw:D5F53_09795 or upv:EJN92_03410 or vil:CFK37_10350 or aqt:FN924_15425 or myl:C3E77_01360 | -
myo-Inositol:NAD+ 2-oxidoreductase | L-Inositol + NAD <-> 2-Inosose + NADH + H+ | cytosol | 1.1.1.18 | str:Sterm_4008 or phy:AJ81_08215 | -
Dttp:Alpha-D-Glucose-1-Phosphate Thymidylyltransferase | Glucose-1-phosphate + TTP <-> PPi + dTDPglucose | cytosol | 2.7.7.24 | cdc:CD196_0237 | -
Dtdp-Glucose 4,6-Dehydratase | dTDPglucose -> dTDP-4-oxo-6-deoxy-D-glucose + H2O | cytosol | 4.2.1.46 | fus:HMPREF0409_01004 or cdc:CD196_0239 | -
dTDP-4-dehydro-6-deoxy-D-glucose 3,5-epimerase | dTDP-4-oxo-6-deoxy-D-glucose <-> dTDP-4-oxo-L-rhamnose | cytosol | 5.1.3.13 | cdc:CD196_0238 | -
Dtdp-4-Dehydrorhamnose Reductase | dTDP-4-oxo-L-rhamnose + NADPH + H+ <-> dTDP-rhamnose + NADP | cytosol | 1.1.1.133 | cdc:CD196_0236 | -

Genes: fus:HMPREF0409_01004, cdc:CD196_0239, mfla:GO485_10425, bce:BC0441, cdf:CD630_24590, pnr:AT302_01195, plw:D5F53_09795, upv:EJN92_03410, vil:CFK37_10350, aqt:FN924_15425, myl:C3E77_01360, str:Sterm_4008, phy:AJ81_08215, cdc:CD196_0236, cdc:CD196_0238, cdc:CD196_0237

Subsystem: Streptomycin biosynthesis